A KEGG organism pathway
Organism: Pseudomonas aeruginosa PAO581 (Prokaryotes > Bacteria > other Gammaproteobacteria > Pseudomonas)
Derived from the reference map by orthology, which does not show that the pathway is active here.

[Reaction sequence 1]
(1) Malonyl-[acyl-carrier protein] => Malonyl-[acp] methyl ester. S-Adenosyl-L-methionine + Malonyl-[acyl-carrier protein] <=> S-Adenosyl-L-homocysteine + Malonyl-[acp] methyl ester (R09543, EC 2.1.1.197). Catalysed by malonyl-CoA O-methyltransferase: M801_515.
(2) Malonyl-[acp] methyl ester => 3-Ketoglutaryl-[acp] methyl ester. Malonyl-[acp] methyl ester + Malonyl-[acyl-carrier protein] <=> 3-Ketoglutaryl-[acp] methyl ester + CO2 + Acyl-carrier protein (R10115, EC 2.3.1.179, 2.3.1.41). Catalysed by 3-oxoacyl-[acyl-carrier-protein] synthase I: M801_1653, M801_104; 3-oxoacyl-[acyl-carrier-protein] synthase II: fabF (M801_2935), fabF (M801_1413).
(3) 3-Ketoglutaryl-[acp] methyl ester => 3-Hydroxyglutaryl-[acp] methyl ester. 3-Ketoglutaryl-[acp] methyl ester + NADPH + H+ <=> 3-Hydroxyglutaryl-[acp] methyl ester + NADP+ (R10116, EC 1.1.1.100). Catalysed by 3-oxoacyl-[acyl-carrier protein] reductase: fabG (M801_2937), M801_5576, M801_187, M801_1510, M801_4085, M801_4817, M801_4399.
(4) 3-Hydroxyglutaryl-[acp] methyl ester => Enoylglutaryl-[acp] methyl ester. 3-Hydroxyglutaryl-[acp] methyl ester <=> Enoylglutaryl-[acp] methyl ester + H2O (R10117, EC 4.2.1.59). Catalysed by 3-hydroxyacyl-[acyl-carrier-protein] dehydratase: fabZ (M801_3634).
(5) Enoylglutaryl-[acp] methyl ester => Glutaryl-[acp] methyl ester. Enoylglutaryl-[acp] methyl ester + NADPH + H+ <=> Glutaryl-[acp] methyl ester + NADP+ (R10118, EC 1.3.1.10). Catalysed by enoyl-[acyl-carrier protein] reductase I: fabI (M801_1860).
(6) Glutaryl-[acp] methyl ester => 3-Ketopimeloyl-[acp] methyl ester. Glutaryl-[acp] methyl ester + Malonyl-[acyl-carrier protein] <=> 3-Ketopimeloyl-[acp] methyl ester + CO2 + Acyl-carrier protein (R10119, EC 2.3.1.179, 2.3.1.41). Catalysed by 3-oxoacyl-[acyl-carrier-protein] synthase I: M801_1653, M801_104; 3-oxoacyl-[acyl-carrier-protein] synthase II: fabF.
(7) 3-Ketopimeloyl-[acp] methyl ester => 3-Hydroxypimeloyl-[acp] methyl ester. 3-Ketopimeloyl-[acp] methyl ester + NADPH + H+ <=> 3-Hydroxypimeloyl-[acp] methyl ester + NADP+ (R10120, EC 1.1.1.100). Catalysed by 3-oxoacyl-[acyl-carrier protein] reductase: fabG, M801_5576, M801_187, M801_1510, M801_4085, M801_4817, M801_4399.
(8) 3-Hydroxypimeloyl-[acp] methyl ester => Enoylpimeloyl-[acp] methyl ester. 3-Hydroxypimeloyl-[acp] methyl ester <=> Enoylpimeloyl-[acp] methyl ester + H2O (R10121, EC 4.2.1.59). Catalysed by 3-hydroxyacyl-[acyl-carrier-protein] dehydratase: fabZ.
(9) Enoylpimeloyl-[acp] methyl ester => Pimeloyl-[acyl-carrier protein] methyl ester. Enoylpimeloyl-[acp] methyl ester + NADPH + H+ <=> Pimeloyl-[acyl-carrier protein] methyl ester + NADP+ (R10122, EC 1.3.1.10). Catalysed by enoyl-[acyl-carrier protein] reductase I: fabI.
(10) Pimeloyl-[acyl-carrier protein] methyl ester => Pimeloyl-[acyl-carrier protein]. Pimeloyl-[acyl-carrier protein] methyl ester + H2O <=> Pimeloyl-[acyl-carrier protein] + Methanol (R09725, EC 3.1.1.85). Catalysed by pimeloyl-[acyl-carrier protein] methyl ester esterase: M801_514.

[Reaction sequence 2]
(1) Pimeloyl-[acyl-carrier protein] => 8-Amino-7-oxononanoate. Pimeloyl-[acyl-carrier protein] + L-Alanine <=> 8-Amino-7-oxononanoate + Acyl-carrier protein + CO2 (R10124, EC 2.3.1.47). Catalysed by 8-amino-7-oxononanoate synthase: bioF (M801_513).
(2) New starting compound: Pimeloyl-CoA => 8-Amino-7-oxononanoate. Pimeloyl-CoA + L-Alanine <=> 8-Amino-7-oxononanoate + CoA + CO2 (R03210, EC 2.3.1.47). Catalysed by 8-amino-7-oxononanoate synthase: bioF.
(3) 8-Amino-7-oxononanoate => 7,8-Diaminononanoate. S-Adenosyl-L-methionine + 8-Amino-7-oxononanoate <=> S-Adenosyl-4-methylthio-2-oxobutanoate + 7,8-Diaminononanoate (R03231, EC 2.6.1.62). Catalysed by adenosylmethionine---8-amino-7-oxononanoate aminotransferase: bioA (M801_431).
(4) 7,8-Diaminononanoate => Dethiobiotin. ATP + 7,8-Diaminononanoate + CO2 <=> ADP + Orthophosphate + Dethiobiotin (R03182, EC 6.3.3.3). Catalysed by dethiobiotin synthetase: bioD (M801_516).
(5) Dethiobiotin => Biotin. Dethiobiotin + Sulfur donor + 2 S-Adenosyl-L-methionine + 2 e- + 2 H+ <=> Biotin + 2 L-Methionine + 2 5'-Deoxyadenosine (R01078, EC 2.8.1.6). Catalysed by biotin synthase: bioB (M801_512).

[Further reactions]
  8-Amino-7-(carboxyamino)nonanoate => Dethiobiotin. 8-Amino-7-(carboxyamino)nonanoate + ATP <=> Dethiobiotin + ADP + Orthophosphate (R12934, EC 6.3.3.3). Catalysed by dethiobiotin synthetase: bioD.
  Biotin => Biotinyl-5'-AMP. ATP + Biotin <=> Diphosphate + Biotinyl-5'-AMP (R01074, EC 6.3.4.15). Catalysed by BirA family transcriptional regulator, biotin operon repressor / biotin---[acetyl-CoA-carboxylase] ligase: M801_4282.
  Biotinyl-5'-AMP => Holo-[carboxylase]. Biotinyl-5'-AMP + Apo-[carboxylase] <=> AMP + Holo-[carboxylase] (R05145, EC 6.3.4.15). Catalysed by BirA family transcriptional regulator, biotin operon repressor / biotin---[acetyl-CoA-carboxylase] ligase: M801_4282.

This pathway is Biotin metabolism - Pseudomonas aeruginosa PAO581.
KEGG pathway paeo00780
Class: Metabolism > Metabolism of cofactors and vitamins

[Modules complete in this genome]
  Biotin biosynthesis, pimeloyl-ACP/CoA => biotin (M00123)
  Pimeloyl-ACP biosynthesis, BioC-BioH pathway, malonyl-ACP => pimeloyl-ACP (M00572)
